Pathway: Folate transport and metabolism - Alcanivorax sp. NBRC 101098
KEGG pathway aln04981
Organism: Alcanivorax sp. NBRC 101098 (Prokaryotes > Bacteria > other Gammaproteobacteria > Alcanivorax)
Derived from the reference map by orthology, which does not show that the pathway is active here.
Class: Organismal Systems > Digestive system

[Genes]
  AS19_26630: 5-formyltetrahydrofolate cyclo-ligase [K01934; EC 6.3.3.2]
  AS19_24060: dihydrofolate reductase [K00287; EC 1.5.1.3]
  AS19_22300: serine hydroxymethyltransferase [K00600; EC 2.1.2.1]
  AS19_24070: thymidylate synthase [K00560; EC 2.1.1.45]
  AS19_13960: B12-dependent methionine synthase [K00548; EC 2.1.1.13]
